mandelate degradation I in an organism or community that the file does not name
Subsystem of Mada106 (Talon-Jost/SynCom), a genome-scale metabolic model of an organism or community that the file does not name. It holds 6 reactions and 7 genes.

1. 4-hydroxybenzaldehyde:NAD+ oxidoreductase (rxn00957_c0), EC 1.2.1.28
   H2O + NAD + p-Hydroxybenzaldehyde ⇌ 2 H+ + NADH + 4-Hydroxybenzoate  (cytosol)
   Genes: gnl_DSMZ_unitig_0_quiver_consensus_1021411_1022826 or gnl_DSMZ_unitig_0_quiver_consensus_1032980_1034398 or gnl_DSMZ_unitig_0_quiver_consensus_2459042_2457567 or gnl_DSMZ_unitig_0_quiver_consensus_2879809_2881311 or gnl_DSMZ_unitig_0_quiver_consensus_3071914_3070475

2. Benzaldehyde:NAD+ oxidoreductase (rxn01032_c0), EC 1.2.1.29
   H2O + NAD + Benzaldehyde ⇌ 2 H+ + NADH + Benzoate  (cytosol)
   Genes: gnl_DSMZ_unitig_0_quiver_consensus_1021363_1022832 or gnl_DSMZ_unitig_0_quiver_consensus_1032980_1034398 or gnl_DSMZ_unitig_0_quiver_consensus_1567961_1566486 or gnl_DSMZ_unitig_0_quiver_consensus_2459042_2457567 or gnl_DSMZ_unitig_0_quiver_consensus_2879809_2881311 or gnl_DSMZ_unitig_0_quiver_consensus_3071914_3070475

3. p-Methylbenzaldehyde:NADP+ oxidoreductase (rxn03601_c0), EC 1.2.1.28
   H2O + NADP + p-Tolualdehyde ⇌ 2 H+ + NADPH + Toluate  (cytosol)
   Genes: gnl_DSMZ_unitig_0_quiver_consensus_1021411_1022826 or gnl_DSMZ_unitig_0_quiver_consensus_1032980_1034398 or gnl_DSMZ_unitig_0_quiver_consensus_2459042_2457567 or gnl_DSMZ_unitig_0_quiver_consensus_2879809_2881311

4. rxn03934 (rxn03934_c0), EC 1.2.1.28
   H2O + NADP + o-Tolualdehyde ⇌ 2 H+ + NADPH + o-Toluate  (cytosol)
   Genes: gnl_DSMZ_unitig_0_quiver_consensus_1021411_1022826 or gnl_DSMZ_unitig_0_quiver_consensus_1032980_1034398 or gnl_DSMZ_unitig_0_quiver_consensus_2459042_2457567 or gnl_DSMZ_unitig_0_quiver_consensus_2879809_2881311

5. rxn03935 (rxn03935_c0), EC 1.2.1.28
   H2O + NADP + m-Tolualdehyde ⇌ 2 H+ + NADPH + m-toluate  (cytosol)
   Genes: gnl_DSMZ_unitig_0_quiver_consensus_1021411_1022826 or gnl_DSMZ_unitig_0_quiver_consensus_1032980_1034398 or gnl_DSMZ_unitig_0_quiver_consensus_2459042_2457567 or gnl_DSMZ_unitig_0_quiver_consensus_2879809_2881311

6. 3-hydroxybenzaldehyde:NAD+ oxidoreductase (rxn07482_c0), EC 1.2.1.28
   H2O + NAD + 3-Hydroxybenzaldehyde ⇌ 2 H+ + NADH + 3-Hydroxybenzoate  (cytosol)
   Genes: gnl_DSMZ_unitig_0_quiver_consensus_1021411_1022826 or gnl_DSMZ_unitig_0_quiver_consensus_1032980_1034398 or gnl_DSMZ_unitig_0_quiver_consensus_2459042_2457567 or gnl_DSMZ_unitig_0_quiver_consensus_2879809_2881311 or gnl_DSMZ_unitig_0_quiver_consensus_3071914_3070475